O-glycan degradation in Escherichia coli EC1863
Subsystem of AGORA2 Escherichia coli EC1863, a genome-scale metabolic model of Escherichia coli EC1863, version 2.01. It holds 5 reactions and 3 genes.

1. GD1b synthase (GD1BS)
   CMP-N-acetyl-beta-neuraminate(2-) + ganglioside GM1 ⇌ CMP + GD1b + H+  (cytosol)
   Genes: ECEC1863_RS23465 or WP_000347215.1

2. GD2 synthase (GD2S)
   N-Acetyl-D-galactosaminyl-1,4-beta-N-acetylneuraminyl-2,3-alpha-D- galactosyl-1,4-beta-D-glucosylceramide + CMP-N-acetyl-beta-neuraminate(2-) ⇌ CMP + GD2 + H+  (cytosol)
   Genes: ECEC1863_RS23465 or WP_000347215.1

3. GQ1 synthase (GQ1S)
   CMP-N-acetyl-beta-neuraminate(2-) + GT1a ⇌ CMP + GQ1 + H+  (cytosol)
   Genes: ECEC1863_RS23465 or WP_000347215.1

4. GT1b synthase (GT1BS)
   CMP-N-acetyl-beta-neuraminate(2-) + N-acetylneuraminosyl-D-galactosyl-N-acetyl-D-galactosaminyl-(N-acetylneuraminosyl)-D-galactosyl-D-glucosylceramide dianion ⇌ CMP + GT1b + H+  (cytosol)
   Genes: WP_000347215.1 or ECEC1863_RS23465

5. Sialidase, Cytosol (Neu2) (NEU23)
   GT1b + H2O → N-acetylneuraminate + GD1b  (cytosol)
   Genes: WP_000871478.1
   MetaNetX MNXR85310

Genes: ECEC1863_RS23465, WP_000347215.1, WP_000871478.1